One subsystem of 28129.60 (emmamglass/PATHGENN), a genome-scale metabolic model of Prevotella denticola: 3 reactions and 1 gene.
The model file names no subsystems; reactions are grouped by the subsystem or pathway that their identifiers have in BiGG, VMH, KEGG or MetaCyc, so a group may be only a fragment of its pathway.
Identifiers like aro:B0909_15135 are KEGG genes, often of other species, which seem to stand in for this genome's matching genes.

- Trinitrotoluene + 2 NADPH + 2 H+ <-> 4-Hydroxylamino-2,6-dinitrotoluene + H2O + 2 NADP in the cytosol. rxn07804 (EC 1.-.-.-), encoded by aro:B0909_15135.
- 2 NADH + 2 H+ + Trinitrotoluene <-> H2O + 2 NAD + 4-Hydroxylamino-2,6-dinitrotoluene in the cytosol. rxn07807 (EC 1.-.-.-), encoded by aro:B0909_15135.
- 2 NADH + 2 H+ + Trinitrotoluene <-> 2-Hydroxylamino-4,6-dinitrotoluene + H2O + 2 NAD in the cytosol. rxn07832 (EC 1.-.-.-), encoded by aro:B0909_15135.

Subsystem: Nitrotoluene degradation